Organism: Homo sapiens
Category: Metabolic

## Summary
A triglyceride (TG, triacylglycerol, TAG, or triacylglyceride) is an ester derived from glycerol and three fatty acids. Triglycerides are the main constituents of body fat in humans and other animals, as well as vegetable fat. They are also present in the blood to enable the bidirectional transference of adipose fat and blood glucose from the liver, and are a major component of human skin oils. (Wikipedia) De novo biosynthesis of triglycerides is also known as the phosphatidic acid pathway, and it is mainly associated with the liver and adipose tissue. All membrane-localized enzymes are coloured dark green in the image. First, dihydroxyacetone phosphate (or glycerone phosphate) from glycolysis is used by the cytosolic enzyme glycerol-3-phosphate dehydrogenase [NAD(+)] to synthesize sn-glycerol 3-phosphate. Second, the mitochondrial outer membrane enzyme glycerol-3-phosphate acyltransferase esterifies an acyl-group to the sn-1 position of sn-glycerol 3-phosphate to form 1-acyl-sn-glycerol 3-phosphate (lysophosphatidic acid or LPA). The next three steps are localized to the endoplasmic reticulum membrane. The enzyme 1-acyl-sn-glycerol-3-phosphate acyltransferase converts LPA into phosphatidic acid (1,2-diacyl-sn-glycerol 3-phosphate) by esterifying an acyl-group to the sn-2 position of the glycerol backbone. Next, magnesium-dependent phosphatidate phosphatase catalyzes the conversion of phosphatidic acid into diacylglycerol. Last, the enzyme diacylglycerol O-acyltransferase synthesizes triacylglycerol from diacylglycerol and a fatty acyl-CoA.

## Proteins
1-acyl-sn-glycerol-3-phosphate acyltransferase alpha (AGPAT1, Q99943); Diacylglycerol O-acyltransferase 1 (DGAT1, O75907); Glycerol-3-phosphate acyltransferase 1, mitochondrial (GPAM, Q9HCL2); Glycerol-3-phosphate dehydrogenase [NAD(+)], cytoplasmic (GPD1, P21695); Phosphatidate phosphatase LPIN1 (LPIN1, Q14693)

## Metabolites
Coenzyme A; DG(18:0/18:3(6Z,9Z,12Z)/0:0); Dihydroxyacetone phosphate; Docosanoyl-CoA; Glycerol 3-phosphate; Hydrogen Ion; LPA(18:0/0:0); NAD; NADH; PA(18:0/18:3(6Z,9Z,12Z)); Phosphate; Stearoyl-CoA; TG(18:0/18:3(6Z,9Z,12Z)/22:0); Water; gamma-Linolenoyl-CoA

## Steps
1. NADH + Dihydroxyacetone phosphate + Hydrogen Ion => NAD + Glycerol 3-phosphate; catalysed by Glycerol-3-phosphate dehydrogenase [NAD(+)], cytoplasmic (GPD1)
2. Stearoyl-CoA + Glycerol 3-phosphate => Coenzyme A + LPA(18:0/0:0); catalysed by Glycerol-3-phosphate acyltransferase 1, mitochondrial (GPAM)
3. LPA(18:0/0:0) + gamma-Linolenoyl-CoA => Coenzyme A + PA(18:0/18:3(6Z,9Z,12Z)); catalysed by 1-acyl-sn-glycerol-3-phosphate acyltransferase alpha (AGPAT1)
4. PA(18:0/18:3(6Z,9Z,12Z)) + Water => DG(18:0/18:3(6Z,9Z,12Z)/0:0) + Phosphate; catalysed by Phosphatidate phosphatase LPIN1 (LPIN1)
5. DG(18:0/18:3(6Z,9Z,12Z)/0:0) + Docosanoyl-CoA => Coenzyme A + TG(18:0/18:3(6Z,9Z,12Z)/22:0); catalysed by Diacylglycerol O-acyltransferase 1 (DGAT1)

## Linked pathways
Glycolysis via Dihydroxyacetone phosphate

## References
PMID 18238778, PMID 21873652, PMID 16214399, PMID 8944226, PMID 24549054, PMID 7772607, PMID 14702039, PMID 17974005

Pathway: De Novo Triacylglycerol Biosynthesis TG(18:0/18:3(6Z,9Z,12Z)/22:0) (SMP0018602, PW019477)